propanoate fermentation to 2-methylbutanoate in Streptococcus danieliae
Subsystem of Streptococcus_danieliae_DSM22233.comb (thh32/MiMiC2), a genome-scale metabolic model of Streptococcus danieliae. It holds 18 reactions and 1 gene.
The model file names no subsystems; reactions are grouped by the subsystem or pathway that their identifiers have in BiGG, VMH, KEGG or MetaCyc, so a group may be only a fragment of its pathway.

reaction | equation | compartment | EC | gene rule | PMID
rxn03288_c0: acetyl-CoA C-acyltransferase, putative / 3-ketoacyl-CoA thiolase, putative | CoA + 3alpha,7alpha-Dihydroxy-5beta-24-oxocholestanoyl-CoA => Propionyl-CoA + Chenodeoxyglycocholoyl-CoA | cytosol | 2.3.1.16 | NODE_26_length_3378_cov_1.158134_1367_396 | -
rxn00676_c0: acetyl-CoA:propanoyl-CoA 2-C-acetyltransferase | Acetyl-CoA + Propionyl-CoA <=> CoA + 2-Methylacetoacetyl-CoA | cytosol | 2.3.1.16 | NODE_26_length_3378_cov_1.158134_1367_396 | -
rxn03796_c0: rxn03796 | CoA + Benzoyl acetyl-CoA <=> H+ + Acetyl-CoA + Benzoyl-CoA | cytosol | 2.3.1.16 | NODE_26_length_3378_cov_1.158134_1367_396 | -
rxn00874_c0: butanoyl-CoA:acetyl-CoA C-butanoyltransferase | Acetyl-CoA + Butyryl-CoA <=> CoA + 3-Oxohexanoyl-CoA | cytosol | 2.3.1.16, 2.3.1.9 | NODE_26_length_3378_cov_1.158134_1367_396 | -
rxn02680_c0: Octanoyl-CoA:acetyl-CoA C-acyltransferase | Acetyl-CoA + Octanoyl-CoA <=> CoA + 3-Oxodecanoyl-CoA | cytosol | 2.3.1.16 | NODE_26_length_3378_cov_1.158134_1367_396 | -
rxn02804_c0: myristoyl-CoA:acetylCoA C-myristoyltransferase | Acetyl-CoA + Myristoyl-CoA <=> CoA + 3-Oxopalmitoyl-CoA | cytosol | 2.3.1.16 | NODE_26_length_3378_cov_1.158134_1367_396 | -
rxn03243_c0: Decanoyl-CoA:acetyl-CoA C-acyltransferase | Acetyl-CoA + Decanoyl-CoA <=> CoA + 3-Oxododecanoyl-CoA | cytosol | 2.3.1.16 | NODE_26_length_3378_cov_1.158134_1367_396 | -
rxn03248_c0: Hexanoyl-CoA:acetyl-CoA C-acyltransferase | Acetyl-CoA + Hexanoyl-CoA <=> CoA + 3-Oxooctanoyl-CoA | cytosol | 2.3.1.16 | NODE_26_length_3378_cov_1.158134_1367_396 | -
rxn05831_c0: Acyl-CoA:acetyl-CoA C-acyltransferase | Acetyl-CoA + Acyl-CoA <=> CoA + 3-Oxoacyl-CoA | cytosol | 2.3.1.16 | NODE_26_length_3378_cov_1.158134_1367_396 | -
rxn06510_c0: Lauroyl-CoA:acetyl-CoA C-acyltransferase | Acetyl-CoA + Lauroyl-CoA <=> CoA + 3-Oxotetradecanoyl-CoA | cytosol | 2.3.1.16 | NODE_26_length_3378_cov_1.158134_1367_396 | -
rxn07681_c0: rxn07681 | Acetyl-CoA + OPC6-CoA <=> CoA + 3-Oxo-OPC8-CoA | cytosol | 2.3.1.16 | NODE_26_length_3378_cov_1.158134_1367_396 | -
rxn07685_c0: rxn07685 | Acetyl-CoA + OPC4-CoA <=> CoA + 3-Oxo-OPC6-CoA | cytosol | 2.3.1.16 | NODE_26_length_3378_cov_1.158134_1367_396 | -
rxn07689_c0: rxn07689 | Acetyl-CoA + (+)-7-Isojasmonic acid CoA <=> CoA + 3-Oxo-OPC4-CoA | cytosol | 2.3.1.16 | NODE_26_length_3378_cov_1.158134_1367_396 | -
rxn07727_c0: rxn07727 | Acetyl-CoA + (4Z,7Z,10Z,13Z,16Z,19Z)-Docosahexaenoyl-CoA <=> CoA + (6Z,9Z,12Z,15Z,18Z,21Z)-3-Oxotetracosahexa-6,9,12,15,18,21-enoyl-CoA | cytosol | 2.3.1.16 | NODE_26_length_3378_cov_1.158134_1367_396 | -
rxn07743_c0: rxn07743 | Acetyl-CoA + (4Z,7Z,10Z,13Z,16Z)-Docosapentaenoyl-CoA <=> CoA + (6Z,9Z,12Z,15Z,18Z)-3-Oxotetracosapenta-6,9,12,15,18-enoyl-CoA | cytosol | 2.3.1.16 | NODE_26_length_3378_cov_1.158134_1367_396 | -
rxn07880_c0: 7-methyl-3-oxo-6-octenoyl-CoA:acetyl-CoA C-acyltransferase | CoA + 7-Methyl-3-oxo-6-octenoyl-CoA <=> Acetyl-CoA + 5-Methylhex-4-enoyl-CoA | cytosol | 2.3.1.16 | NODE_26_length_3378_cov_1.158134_1367_396 | -
rxn07884_c0: 3-methylcrotonyl-CoA:acetyl-CoA C-acyltransferase | CoA + 5-Methyl-3-oxo-4-hexenoyl-CoA <=> H+ + Acetyl-CoA + Dimethylacryloyl-CoA | cytosol | 2.3.1.16 | NODE_26_length_3378_cov_1.158134_1367_396 | -
rxn08767_c0: 3-ketoacyl-CoA thiolase | CoA + 3-Oxostearoyl-CoA => H+ + Acetyl-CoA + Palmitoyl-CoA | cytosol | 2.3.1.16 | NODE_26_length_3378_cov_1.158134_1367_396 | -